Organism: Homo sapiens

Pathways:
De Novo Triacylglycerol Biosynthesis TG(18:1(11Z)/14:1(9Z)/20:4(5Z,8Z,11Z,14Z)) (SMP21788); De Novo Triacylglycerol Biosynthesis TG(18:1(11Z)/14:1(9Z)/20:4(8Z,11Z,14Z,17Z)) (SMP21794); De Novo Triacylglycerol Biosynthesis TG(18:1(11Z)/14:1(9Z)/20:5(5Z,8Z,11Z,14Z,17Z)) (SMP21795); De Novo Triacylglycerol Biosynthesis TG(18:1(11Z)/14:1(9Z)/22:1(13Z)) (SMP21784); De Novo Triacylglycerol Biosynthesis TG(18:1(11Z)/14:1(9Z)/22:2(13Z,16Z)) (SMP21789); De Novo Triacylglycerol Biosynthesis TG(18:1(11Z)/14:1(9Z)/22:4(7Z,10Z,13Z,16Z)) (SMP21790); De Novo Triacylglycerol Biosynthesis TG(18:1(11Z)/14:1(9Z)/22:5(4Z,7Z,10Z,13Z,16Z)) (SMP21791); De Novo Triacylglycerol Biosynthesis TG(18:1(11Z)/14:1(9Z)/22:5(7Z,10Z,13Z,16Z,19Z)) (SMP21796); De Novo Triacylglycerol Biosynthesis TG(18:1(11Z)/14:1(9Z)/22:6(4Z,7Z,10Z,13Z,16Z,19Z)) (SMP21797); De Novo Triacylglycerol Biosynthesis TG(18:1(11Z)/14:1(9Z)/24:1(15Z)) (SMP21785); De Novo Triacylglycerol Biosynthesis TG(18:1(11Z)/15:0/18:1(11Z)) (SMP21680); De Novo Triacylglycerol Biosynthesis TG(18:1(11Z)/15:0/18:1(9Z)) (SMP21681); De Novo Triacylglycerol Biosynthesis TG(18:1(11Z)/15:0/18:2(9Z,12Z)) (SMP21686); De Novo Triacylglycerol Biosynthesis TG(18:1(11Z)/15:0/18:3(6Z,9Z,12Z)) (SMP21687); De Novo Triacylglycerol Biosynthesis TG(18:1(11Z)/15:0/18:3(9Z,12Z,15Z)) (SMP21692); De Novo Triacylglycerol Biosynthesis TG(18:1(11Z)/15:0/18:4(6Z,9Z,12Z,15Z)) (SMP21693); De Novo Triacylglycerol Biosynthesis TG(18:1(11Z)/15:0/20:1(11Z)) (SMP21682); De Novo Triacylglycerol Biosynthesis TG(18:1(11Z)/15:0/20:2(11Z,14Z)) (SMP33043); De Novo Triacylglycerol Biosynthesis TG(18:1(11Z)/15:0/20:3(5Z,8Z,11Z)) (SMP21683); De Novo Triacylglycerol Biosynthesis TG(18:1(11Z)/15:0/20:3(8Z,11Z,14Z)) (SMP33044); De Novo Triacylglycerol Biosynthesis TG(18:1(11Z)/15:0/20:4(5Z,8Z,11Z,14Z)) (SMP21688); De Novo Triacylglycerol Biosynthesis TG(18:1(11Z)/15:0/20:4(8Z,11Z,14Z,17Z)) (SMP21694); De Novo Triacylglycerol Biosynthesis TG(18:1(11Z)/15:0/20:5(5Z,8Z,11Z,14Z,17Z)) (SMP21695); De Novo Triacylglycerol Biosynthesis TG(18:1(11Z)/15:0/22:1(13Z)) (SMP21684); De Novo Triacylglycerol Biosynthesis TG(18:1(11Z)/15:0/22:2(13Z,16Z)) (SMP21689); De Novo Triacylglycerol Biosynthesis TG(18:1(11Z)/15:0/22:4(7Z,10Z,13Z,16Z)) (SMP21690); De Novo Triacylglycerol Biosynthesis TG(18:1(11Z)/15:0/22:5(4Z,7Z,10Z,13Z,16Z)) (SMP21691); De Novo Triacylglycerol Biosynthesis TG(18:1(11Z)/15:0/22:5(7Z,10Z,13Z,16Z,19Z)) (SMP21696); De Novo Triacylglycerol Biosynthesis TG(18:1(11Z)/15:0/22:6(4Z,7Z,10Z,13Z,16Z,19Z)) (SMP21697); De Novo Triacylglycerol Biosynthesis TG(18:1(11Z)/15:0/24:1(15Z)) (SMP21685); De Novo Triacylglycerol Biosynthesis TG(18:1(11Z)/16:0/18:1(11Z)) (SMP16050); De Novo Triacylglycerol Biosynthesis TG(18:1(11Z)/16:0/18:1(9Z)) (SMP16051); De Novo Triacylglycerol Biosynthesis TG(18:1(11Z)/16:0/18:2(9Z,12Z)) (SMP16052); De Novo Triacylglycerol Biosynthesis TG(18:1(11Z)/16:0/18:3(6Z,9Z,12Z)) (SMP21702); De Novo Triacylglycerol Biosynthesis TG(18:1(11Z)/16:0/18:3(9Z,12Z,15Z)) (SMP16053); De Novo Triacylglycerol Biosynthesis TG(18:1(11Z)/16:0/18:4(6Z,9Z,12Z,15Z)) (SMP21706); De Novo Triacylglycerol Biosynthesis TG(18:1(11Z)/16:0/20:1(11Z)) (SMP21698); De Novo Triacylglycerol Biosynthesis TG(18:1(11Z)/16:0/20:2(11Z,14Z)) (SMP33045); De Novo Triacylglycerol Biosynthesis TG(18:1(11Z)/16:0/20:3(5Z,8Z,11Z)) (SMP21699); De Novo Triacylglycerol Biosynthesis TG(18:1(11Z)/16:0/20:3(8Z,11Z,14Z)) (SMP33046); De Novo Triacylglycerol Biosynthesis TG(18:1(11Z)/16:0/20:4(5Z,8Z,11Z,14Z)) (SMP16054); De Novo Triacylglycerol Biosynthesis TG(18:1(11Z)/16:0/20:4(8Z,11Z,14Z,17Z)) (SMP21707); De Novo Triacylglycerol Biosynthesis TG(18:1(11Z)/16:0/20:5(5Z,8Z,11Z,14Z,17Z)) (SMP21708); De Novo Triacylglycerol Biosynthesis TG(18:1(11Z)/16:0/22:1(13Z)) (SMP21700); De Novo Triacylglycerol Biosynthesis TG(18:1(11Z)/16:0/22:2(13Z,16Z)) (SMP21703); De Novo Triacylglycerol Biosynthesis TG(18:1(11Z)/16:0/22:4(7Z,10Z,13Z,16Z)) (SMP21704); De Novo Triacylglycerol Biosynthesis TG(18:1(11Z)/16:0/22:5(4Z,7Z,10Z,13Z,16Z)) (SMP21705); De Novo Triacylglycerol Biosynthesis TG(18:1(11Z)/16:0/22:5(7Z,10Z,13Z,16Z,19Z)) (SMP21709); De Novo Triacylglycerol Biosynthesis TG(18:1(11Z)/16:0/22:6(4Z,7Z,10Z,13Z,16Z,19Z)) (SMP21710); De Novo Triacylglycerol Biosynthesis TG(18:1(11Z)/16:0/24:1(15Z)) (SMP21701); De Novo Triacylglycerol Biosynthesis TG(18:1(11Z)/16:1(9Z)/18:1(11Z)) (SMP16055); De Novo Triacylglycerol Biosynthesis TG(18:1(11Z)/16:1(9Z)/18:1(9Z)) (SMP16056); De Novo Triacylglycerol Biosynthesis TG(18:1(11Z)/16:1(9Z)/18:2(9Z,12Z)) (SMP16057); De Novo Triacylglycerol Biosynthesis TG(18:1(11Z)/16:1(9Z)/18:3(6Z,9Z,12Z)) (SMP21802); De Novo Triacylglycerol Biosynthesis TG(18:1(11Z)/16:1(9Z)/18:3(9Z,12Z,15Z)) (SMP21807); De Novo Triacylglycerol Biosynthesis TG(18:1(11Z)/16:1(9Z)/18:4(6Z,9Z,12Z,15Z)) (SMP21808); De Novo Triacylglycerol Biosynthesis TG(18:1(11Z)/16:1(9Z)/20:1(11Z)) (SMP21798); De Novo Triacylglycerol Biosynthesis TG(18:1(11Z)/16:1(9Z)/20:2(11Z,14Z)) (SMP33047); De Novo Triacylglycerol Biosynthesis TG(18:1(11Z)/16:1(9Z)/20:3(5Z,8Z,11Z)) (SMP21799); De Novo Triacylglycerol Biosynthesis TG(18:1(11Z)/16:1(9Z)/20:3(8Z,11Z,14Z)) (SMP33048); De Novo Triacylglycerol Biosynthesis TG(18:1(11Z)/16:1(9Z)/20:4(5Z,8Z,11Z,14Z)) (SMP21803); De Novo Triacylglycerol Biosynthesis TG(18:1(11Z)/16:1(9Z)/20:4(8Z,11Z,14Z,17Z)) (SMP21809); De Novo Triacylglycerol Biosynthesis TG(18:1(11Z)/16:1(9Z)/20:5(5Z,8Z,11Z,14Z,17Z)) (SMP21810); De Novo Triacylglycerol Biosynthesis TG(18:1(11Z)/16:1(9Z)/22:1(13Z)) (SMP21800); De Novo Triacylglycerol Biosynthesis TG(18:1(11Z)/16:1(9Z)/22:2(13Z,16Z)) (SMP21804); De Novo Triacylglycerol Biosynthesis TG(18:1(11Z)/16:1(9Z)/22:4(7Z,10Z,13Z,16Z)) (SMP21805); De Novo Triacylglycerol Biosynthesis TG(18:1(11Z)/16:1(9Z)/22:5(4Z,7Z,10Z,13Z,16Z)) (SMP21806); De Novo Triacylglycerol Biosynthesis TG(18:1(11Z)/16:1(9Z)/22:5(7Z,10Z,13Z,16Z,19Z)) (SMP21811); De Novo Triacylglycerol Biosynthesis TG(18:1(11Z)/16:1(9Z)/22:6(4Z,7Z,10Z,13Z,16Z,19Z)) (SMP21812); De Novo Triacylglycerol Biosynthesis TG(18:1(11Z)/16:1(9Z)/24:1(15Z)) (SMP21801); De Novo Triacylglycerol Biosynthesis TG(18:1(11Z)/18:0/18:1(11Z)) (SMP16058); De Novo Triacylglycerol Biosynthesis TG(18:1(11Z)/18:0/18:1(9Z)) (SMP16059); De Novo Triacylglycerol Biosynthesis TG(18:1(11Z)/18:0/18:2(9Z,12Z)) (SMP16060); De Novo Triacylglycerol Biosynthesis TG(18:1(11Z)/18:0/18:3(6Z,9Z,12Z)) (SMP21715); De Novo Triacylglycerol Biosynthesis TG(18:1(11Z)/18:0/18:3(9Z,12Z,15Z)) (SMP21720); De Novo Triacylglycerol Biosynthesis TG(18:1(11Z)/18:0/18:4(6Z,9Z,12Z,15Z)) (SMP21721); De Novo Triacylglycerol Biosynthesis TG(18:1(11Z)/18:0/20:1(11Z)) (SMP21711); De Novo Triacylglycerol Biosynthesis TG(18:1(11Z)/18:0/20:2(11Z,14Z)) (SMP33049); De Novo Triacylglycerol Biosynthesis TG(18:1(11Z)/18:0/20:3(5Z,8Z,11Z)) (SMP21712); De Novo Triacylglycerol Biosynthesis TG(18:1(11Z)/18:0/20:3(8Z,11Z,14Z)) (SMP33050); De Novo Triacylglycerol Biosynthesis TG(18:1(11Z)/18:0/20:4(5Z,8Z,11Z,14Z)) (SMP21716); De Novo Triacylglycerol Biosynthesis TG(18:1(11Z)/18:0/20:4(8Z,11Z,14Z,17Z)) (SMP21722); De Novo Triacylglycerol Biosynthesis TG(18:1(11Z)/18:0/20:5(5Z,8Z,11Z,14Z,17Z)) (SMP21723); De Novo Triacylglycerol Biosynthesis TG(18:1(11Z)/18:0/22:1(13Z)) (SMP21713); De Novo Triacylglycerol Biosynthesis TG(18:1(11Z)/18:0/22:2(13Z,16Z)) (SMP21717); De Novo Triacylglycerol Biosynthesis TG(18:1(11Z)/18:0/22:4(7Z,10Z,13Z,16Z)) (SMP21718); De Novo Triacylglycerol Biosynthesis TG(18:1(11Z)/18:0/22:5(4Z,7Z,10Z,13Z,16Z)) (SMP21719); De Novo Triacylglycerol Biosynthesis TG(18:1(11Z)/18:0/22:5(7Z,10Z,13Z,16Z,19Z)) (SMP21724); De Novo Triacylglycerol Biosynthesis TG(18:1(11Z)/18:0/22:6(4Z,7Z,10Z,13Z,16Z,19Z)) (SMP21725); De Novo Triacylglycerol Biosynthesis TG(18:1(11Z)/18:0/24:1(15Z)) (SMP21714); De Novo Triacylglycerol Biosynthesis TG(18:1(11Z)/18:1(11Z)/18:1(11Z)) (SMP21813); De Novo Triacylglycerol Biosynthesis TG(18:1(11Z)/18:1(11Z)/18:1(9Z)) (SMP21814); De Novo Triacylglycerol Biosynthesis TG(18:1(11Z)/18:1(11Z)/18:2(9Z,12Z)) (SMP21819); De Novo Triacylglycerol Biosynthesis TG(18:1(11Z)/18:1(11Z)/18:3(6Z,9Z,12Z)) (SMP21820); De Novo Triacylglycerol Biosynthesis TG(18:1(11Z)/18:1(11Z)/18:3(9Z,12Z,15Z)) (SMP21825); De Novo Triacylglycerol Biosynthesis TG(18:1(11Z)/18:1(11Z)/18:4(6Z,9Z,12Z,15Z)) (SMP21826); De Novo Triacylglycerol Biosynthesis TG(18:1(11Z)/18:1(11Z)/20:1(11Z)) (SMP21815); De Novo Triacylglycerol Biosynthesis TG(18:1(11Z)/18:1(11Z)/20:2(11Z,14Z)) (SMP33051); De Novo Triacylglycerol Biosynthesis TG(18:1(11Z)/18:1(11Z)/20:3(5Z,8Z,11Z)) (SMP21816); De Novo Triacylglycerol Biosynthesis TG(18:1(11Z)/18:1(11Z)/20:3(8Z,11Z,14Z)) (SMP33052); De Novo Triacylglycerol Biosynthesis TG(18:1(11Z)/18:1(11Z)/20:4(5Z,8Z,11Z,14Z)) (SMP21821); De Novo Triacylglycerol Biosynthesis TG(18:1(11Z)/18:1(11Z)/20:4(8Z,11Z,14Z,17Z)) (SMP21827); De Novo Triacylglycerol Biosynthesis TG(18:1(11Z)/18:1(11Z)/20:5(5Z,8Z,11Z,14Z,17Z)) (SMP21828); De Novo Triacylglycerol Biosynthesis TG(18:1(11Z)/18:1(11Z)/22:1(13Z)) (SMP21817); De Novo Triacylglycerol Biosynthesis TG(18:1(11Z)/18:1(11Z)/22:2(13Z,16Z)) (SMP21822); De Novo Triacylglycerol Biosynthesis TG(18:1(11Z)/18:1(11Z)/22:4(7Z,10Z,13Z,16Z)) (SMP21823); De Novo Triacylglycerol Biosynthesis TG(18:1(11Z)/18:1(11Z)/22:5(4Z,7Z,10Z,13Z,16Z)) (SMP21824); De Novo Triacylglycerol Biosynthesis TG(18:1(11Z)/18:1(11Z)/22:5(7Z,10Z,13Z,16Z,19Z)) (SMP21829); De Novo Triacylglycerol Biosynthesis TG(18:1(11Z)/18:1(11Z)/22:6(4Z,7Z,10Z,13Z,16Z,19Z)) (SMP21830); De Novo Triacylglycerol Biosynthesis TG(18:1(11Z)/18:1(11Z)/24:1(15Z)) (SMP21818); De Novo Triacylglycerol Biosynthesis TG(18:1(11Z)/18:1(9Z)/18:1(11Z)) (SMP21831); De Novo Triacylglycerol Biosynthesis TG(18:1(11Z)/18:1(9Z)/18:1(9Z)) (SMP21832); De Novo Triacylglycerol Biosynthesis TG(18:1(11Z)/18:1(9Z)/18:2(9Z,12Z)) (SMP21837); De Novo Triacylglycerol Biosynthesis TG(18:1(11Z)/18:1(9Z)/18:3(6Z,9Z,12Z)) (SMP21838); De Novo Triacylglycerol Biosynthesis TG(18:1(11Z)/18:1(9Z)/18:3(9Z,12Z,15Z)) (SMP21843); De Novo Triacylglycerol Biosynthesis TG(18:1(11Z)/18:1(9Z)/18:4(6Z,9Z,12Z,15Z)) (SMP21844); De Novo Triacylglycerol Biosynthesis TG(18:1(11Z)/18:1(9Z)/20:1(11Z)) (SMP21833); De Novo Triacylglycerol Biosynthesis TG(18:1(11Z)/18:1(9Z)/20:2(11Z,14Z)) (SMP33053); De Novo Triacylglycerol Biosynthesis TG(18:1(11Z)/18:1(9Z)/20:3(5Z,8Z,11Z)) (SMP21834); De Novo Triacylglycerol Biosynthesis TG(18:1(11Z)/18:1(9Z)/20:3(8Z,11Z,14Z)) (SMP33054); De Novo Triacylglycerol Biosynthesis TG(18:1(11Z)/18:1(9Z)/20:4(5Z,8Z,11Z,14Z)) (SMP21839); De Novo Triacylglycerol Biosynthesis TG(18:1(11Z)/18:1(9Z)/20:4(8Z,11Z,14Z,17Z)) (SMP21845); De Novo Triacylglycerol Biosynthesis TG(18:1(11Z)/18:1(9Z)/20:5(5Z,8Z,11Z,14Z,17Z)) (SMP21846); De Novo Triacylglycerol Biosynthesis TG(18:1(11Z)/18:1(9Z)/22:1(13Z)) (SMP21835); De Novo Triacylglycerol Biosynthesis TG(18:1(11Z)/18:1(9Z)/22:2(13Z,16Z)) (SMP21840); De Novo Triacylglycerol Biosynthesis TG(18:1(11Z)/18:1(9Z)/22:4(7Z,10Z,13Z,16Z)) (SMP21841); De Novo Triacylglycerol Biosynthesis TG(18:1(11Z)/18:1(9Z)/22:5(4Z,7Z,10Z,13Z,16Z)) (SMP21842); De Novo Triacylglycerol Biosynthesis TG(18:1(11Z)/18:1(9Z)/22:5(7Z,10Z,13Z,16Z,19Z)) (SMP21847); De Novo Triacylglycerol Biosynthesis TG(18:1(11Z)/18:1(9Z)/22:6(4Z,7Z,10Z,13Z,16Z,19Z)) (SMP21848); De Novo Triacylglycerol Biosynthesis TG(18:1(11Z)/18:1(9Z)/24:1(15Z)) (SMP21836); De Novo Triacylglycerol Biosynthesis TG(18:1(11Z)/18:2(9Z,12Z)/18:1(11Z)) (SMP21921); De Novo Triacylglycerol Biosynthesis TG(18:1(11Z)/18:2(9Z,12Z)/18:1(9Z)) (SMP21922); De Novo Triacylglycerol Biosynthesis TG(18:1(11Z)/18:2(9Z,12Z)/18:2(9Z,12Z)) (SMP21927); De Novo Triacylglycerol Biosynthesis TG(18:1(11Z)/18:2(9Z,12Z)/18:3(6Z,9Z,12Z)) (SMP21928); De Novo Triacylglycerol Biosynthesis TG(18:1(11Z)/18:2(9Z,12Z)/18:3(9Z,12Z,15Z)) (SMP21933); De Novo Triacylglycerol Biosynthesis TG(18:1(11Z)/18:2(9Z,12Z)/18:4(6Z,9Z,12Z,15Z)) (SMP21934); De Novo Triacylglycerol Biosynthesis TG(18:1(11Z)/18:2(9Z,12Z)/20:1(11Z)) (SMP21923); De Novo Triacylglycerol Biosynthesis TG(18:1(11Z)/18:2(9Z,12Z)/20:2(11Z,14Z)) (SMP33055); De Novo Triacylglycerol Biosynthesis TG(18:1(11Z)/18:2(9Z,12Z)/20:3(5Z,8Z,11Z)) (SMP21924); De Novo Triacylglycerol Biosynthesis TG(18:1(11Z)/18:2(9Z,12Z)/20:3(8Z,11Z,14Z)) (SMP33056); De Novo Triacylglycerol Biosynthesis TG(18:1(11Z)/18:2(9Z,12Z)/20:4(5Z,8Z,11Z,14Z)) (SMP21929); De Novo Triacylglycerol Biosynthesis TG(18:1(11Z)/18:2(9Z,12Z)/20:4(8Z,11Z,14Z,17Z)) (SMP21935); De Novo Triacylglycerol Biosynthesis TG(18:1(11Z)/18:2(9Z,12Z)/20:5(5Z,8Z,11Z,14Z,17Z)) (SMP21936); De Novo Triacylglycerol Biosynthesis TG(18:1(11Z)/18:2(9Z,12Z)/22:1(13Z)) (SMP21925); De Novo Triacylglycerol Biosynthesis TG(18:1(11Z)/18:2(9Z,12Z)/22:2(13Z,16Z)) (SMP21930); De Novo Triacylglycerol Biosynthesis TG(18:1(11Z)/18:2(9Z,12Z)/22:4(7Z,10Z,13Z,16Z)) (SMP21931); De Novo Triacylglycerol Biosynthesis TG(18:1(11Z)/18:2(9Z,12Z)/22:5(4Z,7Z,10Z,13Z,16Z)) (SMP21932); De Novo Triacylglycerol Biosynthesis TG(18:1(11Z)/18:2(9Z,12Z)/22:5(7Z,10Z,13Z,16Z,19Z)) (SMP21937); De Novo Triacylglycerol Biosynthesis TG(18:1(11Z)/18:2(9Z,12Z)/22:6(4Z,7Z,10Z,13Z,16Z,19Z)) (SMP21938); De Novo Triacylglycerol Biosynthesis TG(18:1(11Z)/18:2(9Z,12Z)/24:1(15Z)) (SMP21926); De Novo Triacylglycerol Biosynthesis TG(18:1(11Z)/18:3(6Z,9Z,12Z)/18:1(11Z)) (SMP21939); De Novo Triacylglycerol Biosynthesis TG(18:1(11Z)/18:3(6Z,9Z,12Z)/18:1(9Z)) (SMP21940); De Novo Triacylglycerol Biosynthesis TG(18:1(11Z)/18:3(6Z,9Z,12Z)/18:2(9Z,12Z)) (SMP21945); De Novo Triacylglycerol Biosynthesis TG(18:1(11Z)/18:3(6Z,9Z,12Z)/18:3(6Z,9Z,12Z)) (SMP21946); De Novo Triacylglycerol Biosynthesis TG(18:1(11Z)/18:3(6Z,9Z,12Z)/18:3(9Z,12Z,15Z)) (SMP21951); De Novo Triacylglycerol Biosynthesis TG(18:1(11Z)/18:3(6Z,9Z,12Z)/18:4(6Z,9Z,12Z,15Z)) (SMP21952); De Novo Triacylglycerol Biosynthesis TG(18:1(11Z)/18:3(6Z,9Z,12Z)/20:1(11Z)) (SMP21941); De Novo Triacylglycerol Biosynthesis TG(18:1(11Z)/18:3(6Z,9Z,12Z)/20:2(11Z,14Z)) (SMP33057); De Novo Triacylglycerol Biosynthesis TG(18:1(11Z)/18:3(6Z,9Z,12Z)/20:3(5Z,8Z,11Z)) (SMP21942); De Novo Triacylglycerol Biosynthesis TG(18:1(11Z)/18:3(6Z,9Z,12Z)/20:3(8Z,11Z,14Z)) (SMP33058); De Novo Triacylglycerol Biosynthesis TG(18:1(11Z)/18:3(6Z,9Z,12Z)/20:4(5Z,8Z,11Z,14Z)) (SMP21947); De Novo Triacylglycerol Biosynthesis TG(18:1(11Z)/18:3(6Z,9Z,12Z)/20:4(8Z,11Z,14Z,17Z)) (SMP21953); De Novo Triacylglycerol Biosynthesis TG(18:1(11Z)/18:3(6Z,9Z,12Z)/20:5(5Z,8Z,11Z,14Z,17Z)) (SMP21954); De Novo Triacylglycerol Biosynthesis TG(18:1(11Z)/18:3(6Z,9Z,12Z)/22:1(13Z)) (SMP21943); De Novo Triacylglycerol Biosynthesis TG(18:1(11Z)/18:3(6Z,9Z,12Z)/22:2(13Z,16Z)) (SMP21948); De Novo Triacylglycerol Biosynthesis TG(18:1(11Z)/18:3(6Z,9Z,12Z)/22:4(7Z,10Z,13Z,16Z)) (SMP21949); De Novo Triacylglycerol Biosynthesis TG(18:1(11Z)/18:3(6Z,9Z,12Z)/22:5(4Z,7Z,10Z,13Z,16Z)) (SMP21950); De Novo Triacylglycerol Biosynthesis TG(18:1(11Z)/18:3(6Z,9Z,12Z)/22:5(7Z,10Z,13Z,16Z,19Z)) (SMP21955); De Novo Triacylglycerol Biosynthesis TG(18:1(11Z)/18:3(6Z,9Z,12Z)/22:6(4Z,7Z,10Z,13Z,16Z,19Z)) (SMP21956); De Novo Triacylglycerol Biosynthesis TG(18:1(11Z)/18:3(6Z,9Z,12Z)/24:1(15Z)) (SMP21944); De Novo Triacylglycerol Biosynthesis TG(18:1(11Z)/18:3(9Z,12Z,15Z)/18:1(11Z)) (SMP22029); De Novo Triacylglycerol Biosynthesis TG(18:1(11Z)/18:3(9Z,12Z,15Z)/18:1(9Z)) (SMP22030); De Novo Triacylglycerol Biosynthesis TG(18:1(11Z)/18:3(9Z,12Z,15Z)/18:2(9Z,12Z)) (SMP22035); De Novo Triacylglycerol Biosynthesis TG(18:1(11Z)/18:3(9Z,12Z,15Z)/18:3(6Z,9Z,12Z)) (SMP22036); De Novo Triacylglycerol Biosynthesis TG(18:1(11Z)/18:3(9Z,12Z,15Z)/18:3(9Z,12Z,15Z)) (SMP22041); De Novo Triacylglycerol Biosynthesis TG(18:1(11Z)/18:3(9Z,12Z,15Z)/18:4(6Z,9Z,12Z,15Z)) (SMP22042); De Novo Triacylglycerol Biosynthesis TG(18:1(11Z)/18:3(9Z,12Z,15Z)/20:1(11Z)) (SMP22031); De Novo Triacylglycerol Biosynthesis TG(18:1(11Z)/18:3(9Z,12Z,15Z)/20:2(11Z,14Z)) (SMP33059); De Novo Triacylglycerol Biosynthesis TG(18:1(11Z)/18:3(9Z,12Z,15Z)/20:3(5Z,8Z,11Z)) (SMP22032); De Novo Triacylglycerol Biosynthesis TG(18:1(11Z)/18:3(9Z,12Z,15Z)/20:3(8Z,11Z,14Z)) (SMP33060); De Novo Triacylglycerol Biosynthesis TG(18:1(11Z)/18:3(9Z,12Z,15Z)/20:4(5Z,8Z,11Z,14Z)) (SMP22037); De Novo Triacylglycerol Biosynthesis TG(18:1(11Z)/18:3(9Z,12Z,15Z)/20:4(8Z,11Z,14Z,17Z)) (SMP22043); De Novo Triacylglycerol Biosynthesis TG(18:1(11Z)/18:3(9Z,12Z,15Z)/20:5(5Z,8Z,11Z,14Z,17Z)) (SMP22044); De Novo Triacylglycerol Biosynthesis TG(18:1(11Z)/18:3(9Z,12Z,15Z)/22:1(13Z)) (SMP22033); De Novo Triacylglycerol Biosynthesis TG(18:1(11Z)/18:3(9Z,12Z,15Z)/22:2(13Z,16Z)) (SMP22038); De Novo Triacylglycerol Biosynthesis TG(18:1(11Z)/18:3(9Z,12Z,15Z)/22:4(7Z,10Z,13Z,16Z)) (SMP22039); De Novo Triacylglycerol Biosynthesis TG(18:1(11Z)/18:3(9Z,12Z,15Z)/22:5(4Z,7Z,10Z,13Z,16Z)) (SMP22040); De Novo Triacylglycerol Biosynthesis TG(18:1(11Z)/18:3(9Z,12Z,15Z)/22:5(7Z,10Z,13Z,16Z,19Z)) (SMP22045); De Novo Triacylglycerol Biosynthesis TG(18:1(11Z)/18:3(9Z,12Z,15Z)/22:6(4Z,7Z,10Z,13Z,16Z,19Z)) (SMP22046); De Novo Triacylglycerol Biosynthesis TG(18:1(11Z)/18:3(9Z,12Z,15Z)/24:1(15Z)) (SMP22034); De Novo Triacylglycerol Biosynthesis TG(18:1(11Z)/18:4(6Z,9Z,12Z,15Z)/18:1(11Z)) (SMP22047); De Novo Triacylglycerol Biosynthesis TG(18:1(11Z)/18:4(6Z,9Z,12Z,15Z)/18:1(9Z)) (SMP22048); De Novo Triacylglycerol Biosynthesis TG(18:1(11Z)/18:4(6Z,9Z,12Z,15Z)/18:2(9Z,12Z)) (SMP22053); De Novo Triacylglycerol Biosynthesis TG(18:1(11Z)/18:4(6Z,9Z,12Z,15Z)/18:3(6Z,9Z,12Z)) (SMP22054); De Novo Triacylglycerol Biosynthesis TG(18:1(11Z)/18:4(6Z,9Z,12Z,15Z)/18:3(9Z,12Z,15Z)) (SMP22059); De Novo Triacylglycerol Biosynthesis TG(18:1(11Z)/18:4(6Z,9Z,12Z,15Z)/18:4(6Z,9Z,12Z,15Z)) (SMP22060); De Novo Triacylglycerol Biosynthesis TG(18:1(11Z)/18:4(6Z,9Z,12Z,15Z)/20:1(11Z)) (SMP22049); De Novo Triacylglycerol Biosynthesis TG(18:1(11Z)/18:4(6Z,9Z,12Z,15Z)/20:2(11Z,14Z)) (SMP33061); De Novo Triacylglycerol Biosynthesis TG(18:1(11Z)/18:4(6Z,9Z,12Z,15Z)/20:3(5Z,8Z,11Z)) (SMP22050); De Novo Triacylglycerol Biosynthesis TG(18:1(11Z)/18:4(6Z,9Z,12Z,15Z)/20:3(8Z,11Z,14Z)) (SMP33062); De Novo Triacylglycerol Biosynthesis TG(18:1(11Z)/18:4(6Z,9Z,12Z,15Z)/20:4(5Z,8Z,11Z,14Z)) (SMP22055); De Novo Triacylglycerol Biosynthesis TG(18:1(11Z)/18:4(6Z,9Z,12Z,15Z)/20:4(8Z,11Z,14Z,17Z)) (SMP22061); De Novo Triacylglycerol Biosynthesis TG(18:1(11Z)/18:4(6Z,9Z,12Z,15Z)/20:5(5Z,8Z,11Z,14Z,17Z)) (SMP22062); De Novo Triacylglycerol Biosynthesis TG(18:1(11Z)/18:4(6Z,9Z,12Z,15Z)/22:1(13Z)) (SMP22051); De Novo Triacylglycerol Biosynthesis TG(18:1(11Z)/18:4(6Z,9Z,12Z,15Z)/22:2(13Z,16Z)) (SMP22056); De Novo Triacylglycerol Biosynthesis TG(18:1(11Z)/18:4(6Z,9Z,12Z,15Z)/22:4(7Z,10Z,13Z,16Z)) (SMP22057); De Novo Triacylglycerol Biosynthesis TG(18:1(11Z)/18:4(6Z,9Z,12Z,15Z)/22:5(4Z,7Z,10Z,13Z,16Z)) (SMP22058); De Novo Triacylglycerol Biosynthesis TG(18:1(11Z)/18:4(6Z,9Z,12Z,15Z)/22:5(7Z,10Z,13Z,16Z,19Z)) (SMP22063); De Novo Triacylglycerol Biosynthesis TG(18:1(11Z)/18:4(6Z,9Z,12Z,15Z)/22:6(4Z,7Z,10Z,13Z,16Z,19Z)) (SMP22064); De Novo Triacylglycerol Biosynthesis TG(18:1(11Z)/18:4(6Z,9Z,12Z,15Z)/24:1(15Z)) (SMP22052); De Novo Triacylglycerol Biosynthesis TG(18:1(11Z)/20:0/18:1(11Z)) (SMP21726); De Novo Triacylglycerol Biosynthesis TG(18:1(11Z)/20:0/18:1(9Z)) (SMP21727); De Novo Triacylglycerol Biosynthesis TG(18:1(11Z)/20:0/18:2(9Z,12Z)) (SMP21732); De Novo Triacylglycerol Biosynthesis TG(18:1(11Z)/20:0/18:3(6Z,9Z,12Z)) (SMP21733); De Novo Triacylglycerol Biosynthesis TG(18:1(11Z)/20:0/18:3(9Z,12Z,15Z)) (SMP21738); De Novo Triacylglycerol Biosynthesis TG(18:1(11Z)/20:0/18:4(6Z,9Z,12Z,15Z)) (SMP21739); De Novo Triacylglycerol Biosynthesis TG(18:1(11Z)/20:0/20:1(11Z)) (SMP21728); De Novo Triacylglycerol Biosynthesis TG(18:1(11Z)/20:0/20:2(11Z,14Z)) (SMP33063); De Novo Triacylglycerol Biosynthesis TG(18:1(11Z)/20:0/20:3(5Z,8Z,11Z)) (SMP21729); De Novo Triacylglycerol Biosynthesis TG(18:1(11Z)/20:0/20:3(8Z,11Z,14Z)) (SMP33064); De Novo Triacylglycerol Biosynthesis TG(18:1(11Z)/20:0/20:4(5Z,8Z,11Z,14Z)) (SMP21734); De Novo Triacylglycerol Biosynthesis TG(18:1(11Z)/20:0/20:4(8Z,11Z,14Z,17Z)) (SMP21740); De Novo Triacylglycerol Biosynthesis TG(18:1(11Z)/20:0/20:5(5Z,8Z,11Z,14Z,17Z)) (SMP21741); De Novo Triacylglycerol Biosynthesis TG(18:1(11Z)/20:0/22:1(13Z)) (SMP21730); De Novo Triacylglycerol Biosynthesis TG(18:1(11Z)/20:0/22:2(13Z,16Z)) (SMP21735); De Novo Triacylglycerol Biosynthesis TG(18:1(11Z)/20:0/22:4(7Z,10Z,13Z,16Z)) (SMP21736); De Novo Triacylglycerol Biosynthesis TG(18:1(11Z)/20:0/22:5(4Z,7Z,10Z,13Z,16Z)) (SMP21737); De Novo Triacylglycerol Biosynthesis TG(18:1(11Z)/20:0/22:5(7Z,10Z,13Z,16Z,19Z)) (SMP21742); De Novo Triacylglycerol Biosynthesis TG(18:1(11Z)/20:0/22:6(4Z,7Z,10Z,13Z,16Z,19Z)) (SMP21743); De Novo Triacylglycerol Biosynthesis TG(18:1(11Z)/20:0/24:1(15Z)) (SMP21731); De Novo Triacylglycerol Biosynthesis TG(18:1(11Z)/20:1(11Z)/18:1(11Z)) (SMP21849); De Novo Triacylglycerol Biosynthesis TG(18:1(11Z)/20:1(11Z)/18:1(9Z)) (SMP21850); De Novo Triacylglycerol Biosynthesis TG(18:1(11Z)/20:1(11Z)/18:2(9Z,12Z)) (SMP21855); De Novo Triacylglycerol Biosynthesis TG(18:1(11Z)/20:1(11Z)/18:3(6Z,9Z,12Z)) (SMP21856); De Novo Triacylglycerol Biosynthesis TG(18:1(11Z)/20:1(11Z)/18:3(9Z,12Z,15Z)) (SMP21861); De Novo Triacylglycerol Biosynthesis TG(18:1(11Z)/20:1(11Z)/18:4(6Z,9Z,12Z,15Z)) (SMP21862); De Novo Triacylglycerol Biosynthesis TG(18:1(11Z)/20:1(11Z)/20:1(11Z)) (SMP21851); De Novo Triacylglycerol Biosynthesis TG(18:1(11Z)/20:1(11Z)/20:2(11Z,14Z)) (SMP33065); De Novo Triacylglycerol Biosynthesis TG(18:1(11Z)/20:1(11Z)/20:3(5Z,8Z,11Z)) (SMP21852); De Novo Triacylglycerol Biosynthesis TG(18:1(11Z)/20:1(11Z)/20:3(8Z,11Z,14Z)) (SMP33066)

Protein: Glycerol-3-phosphate acyltransferase 1, mitochondrial (gene GPAM, UniProt Q9HCL2, HMDBP00838, locus 10q25.2); also called GPAT-1 (part 99 of 163)